fatty acid beta-oxidation II (peroxisome) in Prevotella melaninogenica ATCC 25845
Subsystem of 553174.6 (emmamglass/PATHGENN), a genome-scale metabolic model of Prevotella melaninogenica ATCC 25845. It holds 3 reactions and 2 genes.
The model file names no subsystems; reactions are grouped by the subsystem or pathway that their identifiers have in BiGG, VMH, KEGG or MetaCyc, so a group may be only a fragment of its pathway.
Identifiers like ctc:CTC_01387 are KEGG genes, often of other species, which seem to stand in for this genome's matching genes.

reaction | equation | compartment | EC | gene rule | PMID
rxn35693_c: Acyl-Coa Oxidase | O2 + Hexanoyl-CoA -> H2O2 + (2E)-Hexenoyl-CoA | cytosol | 1.3.3.6 | ctc:CTC_01387 or lkm:EFP84_03675 | -
rxn35692_c: Acyl-Coa Oxidase | Myristoyl-CoA + O2 -> (2E)-Tetradecenoyl-CoA + H2O2 | cytosol | 1.3.3.6 | lkm:EFP84_03675 | -
rxn35691_c: Acyl-Coa Oxidase | O2 + Palmitoyl-CoA -> (2E)-Hexadecenoyl-CoA + H2O2 | cytosol | 1.3.3.6 | lkm:EFP84_03675 | -

Genes: ctc:CTC_01387, lkm:EFP84_03675